AGORA2 Streptococcus pneumoniae PNI0153: Valine, leucine, and isoleucine metabolism
Organism: Streptococcus pneumoniae PNI0153
22 reactions and 13 genes.

reaction | equation | compartment | EC | gene rule | PMID
DHAD1: dihydroxy-acid dehydratase (2,3-dihydroxy-3-methylbutanoate) | (R)-2,3-Dihydroxy-3-methylbutanoate -> 3-methyl-2-oxobutanoate + H2O | cytosol | 4.2.1.9 | 1159094.3.743.peg | -
3MOBS: 3-methyl-2-oxobutanoate synthase | 3-Carboxy-3-hydroxy-4-methylpentanoate + CoA + H+ <-> 3-methyl-2-oxobutanoate + Acetyl-CoA + H2O | cytosol | 2.3.3.13, 4.1.3.12 | 1159094.3.1385.peg or 1159094.3.1386.peg or 1159094.3.1387.peg | -
VALTA: Valine Transaminase | 2-Oxoglutarate + L-valine <-> 3-methyl-2-oxobutanoate + L-glutamate | cytosol | 2.6.1.42, 2.6.1.6 | 1159094.3.148_18.peg | -
ILETA: Isoleucine Transaminase | 2-Oxoglutarate + L-isoleucine <-> 3-methyl-2-oxopentanoate + L-glutamate | cytosol | 2.6.1.42 | 1159094.3.148_18.peg | -
OIVD3: 2-oxoisovalerate dehydrogenase (acylating; 3-methyl-2-oxopentanoate) | 3-methyl-2-oxopentanoate + CoA + NAD+ -> 2-methylbutanoyl-CoA(4-) + CO2 + NADH | cytosol | 1.2.1.25 | - | -
LEUTA: Leucine Transaminase | 2-Oxoglutarate + L-leucine <-> 4-methyl-2-oxopentanoate + L-glutamate | cytosol | 2.6.1.42, 2.6.1.6, 2.6.1.67 | 1159094.3.148_18.peg | -
OIVD1r: 2-oxoisovalerate dehydrogenase (acylating; 4-methyl-2-oxopentaoate) | 4-methyl-2-oxopentanoate + CoA + NAD+ <-> CO2 + Isovaleryl-CoA + NADH | cytosol | 1.2.1.25 | - | -
IPMD2: (2R,3S)-3-methylmalate:NAD+ oxidoreductase | D-erythro-3-Methylmalate + NAD+ -> 2-Oxobutanoate + CO2 + NADH | cytosol | - | 1159094.3.1388.peg | -
ACHBPL: (S)-2-Aceto-2-hydroxybutanoate pyruvate-lyase (carboxylating) | 2-Oxobutanoate + Hydroxy ethyl Thiamin diphosphate <-> (S)-2-Aceto-2-hydroxybutanoate + Thiamine diphosphate | cytosol | 2.2.1.6 | 1159094.3.2101_6.peg or 1159094.3.2102_7.peg | -
2AHBUTI: (S)-2-Aceto-2-hydroxybutanoate isomerase | (S)-2-Aceto-2-hydroxybutanoate <-> (R)-3-Hydroxy-3-methyl-2-oxopentanoate | cytosol | 1.1.1.86, 5.4.99.3 | PNI0153_RS13390 | -
23DHMPO: (R)-2,3-Dihydroxy-3-methylpentanoate:NADP+ oxidoreductase | (R)-2,3-Dihydroxy-3-methylpentanoate + NADP+ <-> (R)-3-Hydroxy-3-methyl-2-oxopentanoate + H+ + NADPH | cytosol | 1.1.1.86 | PNI0153_RS13390 | -
KARA2: ketol-acid reductoisomerase (2-Acetolactate) | (S)-2-Aceto-2-hydroxybutanoate + H+ + NADPH <-> (R)-2,3-Dihydroxy-3-methylpentanoate + NADP+ | cytosol | 1.1.1.86 | 1159094.3.2103.peg | -
DHAD2: Dihydroxy-acid dehydratase (2,3-dihydroxy-3-methylpentanoate) | (R)-2,3-Dihydroxy-3-methylpentanoate -> 3-methyl-2-oxopentanoate + H2O | cytosol | 4.2.1.9 | 1159094.3.743.peg | -
ACLS_a: pyruvatethiamin diphosphate acetaldehydetransferase | H+ + Pyruvate + Thiamine diphosphate -> CO2 + Hydroxy ethyl Thiamin diphosphate | cytosol | 2.2.1.6 | PNI0153_RS13380 and PNI0153_RS13385 | -
ACLS_b: 2-Acetolactate pyruvate-lyase (carboxylating) | (S)-2-Acetolactate + Thiamine diphosphate <-> Hydroxy ethyl Thiamin diphosphate + Pyruvate | cytosol | 2.2.1.6 | 1159094.3.2101_6.peg or 1159094.3.2102_7.peg | -
IPMDr: 3-isopropylmalate dehydrogenase (EC 1.1.1.85) | 3-Carboxy-2-hydroxy-4-methylpentanoate + NAD+ <-> 3-Carboxy-4-methyl-2-oxopentanoate + H+ + NADH | cytosol | 1.1.1.85 | 1159094.3.1388.peg | -
OMCDC: 2-Oxo-4-methyl-3-carboxypentanoate decarboxylation | 3-Carboxy-4-methyl-2-oxopentanoate + H+ -> 4-methyl-2-oxopentanoate + CO2 | cytosol | 1.1.1.85 | - | -
IPPMIa: 3-isopropylmalate dehydratase | 3-Carboxy-2-hydroxy-4-methylpentanoate <-> 2-Isopropylmaleate + H2O | cytosol | 4.2.1.33 | 1159094.3.1390_16.peg | -
IPPMIb: 2-isopropylmalate hydratase | 2-Isopropylmaleate + H2O <-> 3-Carboxy-3-hydroxy-4-methylpentanoate | cytosol | 4.2.1.33 | 1159094.3.1390_16.peg | -
KARA1: ketol-acid reductoisomerase (2,3-dihydroxy-3-methylbutanoate) | (R)-2,3-Dihydroxy-3-methylbutanoate + NADP+ <-> (S)-2-Acetolactate + H+ + NADPH | cytosol | 1.1.1.86 | 1159094.3.2103.peg | -
ALACI: (S)-2-Acetolactate isomerase | (S)-2-Acetolactate <-> 2-Oxo-3-hydroxyisovalerate | cytosol | 5.4.99.3, 1.1.1.86 | 1159094.3.2103.peg | -
KARA3: ketol-acid reductoisomerase (2,3-dihydroxy-3-methylbutanoate) | (R)-2,3-Dihydroxy-3-methylbutanoate + NADP+ <-> 2-Oxo-3-hydroxyisovalerate + H+ + NADPH | cytosol | 1.1.1.86 | 1159094.3.2103.peg | -